Cardiolipin Biosynthesis CL(14:0/16:0/a-17:0/22:0) (SMP0274385)

Organism: Mus musculus
Category: Metabolite Pathway / Metabolic

Summary:
Cardiolipin (CL) is an important component of the inner mitochondrial membrane where it constitutes about 20% of the total lipid composition. It is essential for the optimal function of numerous enzymes that are involved in mitochondrial energy metabolism (Wikipedia). Cardiolipin biosynthesis occurs mainly in the mitochondria, but there also exists an alternative synthesis route for CDP-diacylglycerol that takes place in the endoplasmic reticulum. This second route may supplement this pathway. All membrane-localized enzymes are coloured dark green in the image. First, dihydroxyacetone phosphate (or glycerone phosphate) from glycolysis is used by the cytosolic enzyme glycerol-3-phosphate dehydrogenase [NAD(+)] to synthesize sn-glycerol 3-phosphate. Second, the mitochondrial outer membrane enzyme glycerol-3-phosphate acyltransferase esterifies an acyl-group to the sn-1 position of sn-glycerol 3-phosphate to form 1-acyl-sn-glycerol 3-phosphate (lysophosphatidic acid or LPA). Third, the enzyme 1-acyl-sn-glycerol-3-phosphate acyltransferase converts LPA into phosphatidic acid (PA or 1,2-diacyl-sn-glycerol 3-phosphate) by esterifying an acyl-group to the sn-2 position of the glycerol backbone. PA is then transferred to the inner mitochondrial membrane to continue cardiolipin synthesis. Fourth, magnesium-dependent phosphatidate cytidylyltransferase catalyzes the conversion of PA into CDP-diacylglycerol. Fifth, CDP-diacylglycerol--glycerol-3-phosphate 3-phosphatidyltransferase synthesizes phosphatidylglycerophosphate (PGP). Sixth, phosphatidylglycerophosphatase and protein-tyrosine phosphatase dephosphorylates PGP to form phosphatidylglycerol (PG). Last, cardiolipin synthase catalyzes the synthesis of cardiolipin by transferring a phosphatidyl group from a second CDP-diacylglycerol to PG. It requires a divalent metal cation cofactor.

References:
PMID 3027100, PMID 3755721, PMID 3015943, PMID 1721057, PMID 16682971, PMID 16141072